Transport, extracellular in Enterococcus faecalis B4148 (part 1 of 2)
Subsystem of AGORA2 Enterococcus faecalis B4148, a genome-scale metabolic model of Enterococcus faecalis B4148, version 2.01. It holds 174 reactions and 180 genes.

1. 1,5-Diaminopentane (cadaverine) export
   1,5-Diaminopentane [cytosol] → 1,5-Diaminopentane [extracellular space]

2. 2-Oxobutanoate transport via proton symport, reversible
   2-Oxobutanoate [extracellular space] + H+ [extracellular space] ⇌ 2-Oxobutanoate [cytosol] + H+ [cytosol]

3. 4-aminobenzoic acid transport via proton symport
   4-Aminobenzoate [extracellular space] + H+ [extracellular space] → 4-Aminobenzoate [cytosol] + H+ [cytosol]

4. 5-Fluorouracil transport via Faciliated Diffusion
   5-Fluorouracil [extracellular space] ⇌ 5-Fluorouracil [cytosol]

5. Acetaldehyde Reversible Transport
   Acetaldehyde [extracellular space] ⇌ Acetaldehyde [cytosol]

6. N-acetylglucosamine transport via proton symport irreversible
   N-acetyl-D-glucosamine [extracellular space] + H+ [extracellular space] → N-acetyl-D-glucosamine [cytosol] + H+ [cytosol]

7. N-Acetyl-D-glucosamine transport via PEP:Pyr PTS, EC 2.7.1.69
   N-acetyl-D-glucosamine [extracellular space] + Phosphoenolpyruvate [cytosol] → N-acetyl-D-glucosamine 6-phosphate(2-) [cytosol] + Pyruvate [cytosol]
   Genes: SQ9_RS06525 and (SQ9_RS05675 or SQ9_RS10480 or SQ9_RS05680) and (SQ9_RS05680 or SQ9_RS10480 or SQ9_RS05675) and unknown gene

8. Transport of Pyruvate Reversible via Proton Symport
   H+ [extracellular space] + Pyruvate [extracellular space] ⇌ H+ [cytosol] + Pyruvate [cytosol]

9. R acetoin diffusion
   (R)-Acetoin [extracellular space] ⇌ (R)-Acetoin [cytosol]

10. acetate transporter
   Acetate [extracellular space] ⇌ Acetate [cytosol]

11. adenine transport in via proton symport
   Adenine [extracellular space] + H+ [extracellular space] → Adenine [cytosol] + H+ [cytosol]

12. Adenosine Transport Cnt3
   Adenosine [extracellular space] + H+ [extracellular space] ⇌ Adenosine [cytosol] + H+ [cytosol]

13. Adenosylcobalamin transport via ABC system
   Adenosylcobalamin [extracellular space] + ATP [cytosol] + H2O [cytosol] → Adenosylcobalamin [cytosol] + ADP [cytosol] + H+ [cytosol] + phosphate [cytosol]
   Genes: 1157401.3.1638_56.peg

14. L-alanyl-L-aspartate transport via ABC system
   L-alanyl-L-aspartate [extracellular space] + ATP [cytosol] + H2O [cytosol] → ADP [cytosol] + L-alanyl-L-aspartate [cytosol] + H+ [cytosol] + phosphate [cytosol]
   Genes: (SQ9_RS07450 or SQ9_RS18265) or (SQ9_RS18255 or SQ9_RS07440) or (SQ9_RS07445 or SQ9_RS18270) or (SQ9_RS19245 or SQ9_RS18250 or SQ9_RS06975 or SQ9_RS16075 or SQ9_RS10470 or SQ9_RS18135 or SQ9_RS17940 or SQ9_RS07425 or SQ9_RS08265 or SQ9_RS04475 or SQ9_RS11780)

15. L-alanyl-L-glutamine transport via ABC system
   L-alanyl-L-glutamine [extracellular space] + ATP [cytosol] + H2O [cytosol] → ADP [cytosol] + L-alanyl-L-glutamine [cytosol] + H+ [cytosol] + phosphate [cytosol]
   Genes: (SQ9_RS07450 or SQ9_RS18265) or (SQ9_RS18255 or SQ9_RS07440) or (SQ9_RS18270 or SQ9_RS07445) or (SQ9_RS19245 or SQ9_RS18250 or SQ9_RS06975 or SQ9_RS16075 or SQ9_RS10470 or SQ9_RS18135 or SQ9_RS17940 or SQ9_RS07425 or SQ9_RS04475 or SQ9_RS08265 or SQ9_RS11780)

16. L-alanyl-L-glutamate transport via ABC system
   L-alanyl-L-glutamate [extracellular space] + ATP [cytosol] + H2O [cytosol] → ADP [cytosol] + L-alanyl-L-glutamate [cytosol] + H+ [cytosol] + phosphate [cytosol]
   Genes: (SQ9_RS18265 or SQ9_RS07450) or (SQ9_RS07440 or SQ9_RS18255) or (SQ9_RS18270 or SQ9_RS07445) or (SQ9_RS18250 or SQ9_RS19245 or SQ9_RS18135 or SQ9_RS10470 or SQ9_RS16075 or SQ9_RS06975 or SQ9_RS17940 or SQ9_RS11780 or SQ9_RS04475 or SQ9_RS08265 or SQ9_RS07425)

17. L-alanylglycine transport via ABC system
   L-alanylglycine [extracellular space] + ATP [cytosol] + H2O [cytosol] → ADP [cytosol] + L-alanylglycine [cytosol] + H+ [cytosol] + phosphate [cytosol]
   Genes: (SQ9_RS07450 or SQ9_RS18265) or (SQ9_RS18255 or SQ9_RS07440) or (SQ9_RS07445 or SQ9_RS18270) or (SQ9_RS06975 or SQ9_RS18135 or SQ9_RS10470 or SQ9_RS16075 or SQ9_RS18250 or SQ9_RS19245 or SQ9_RS08265 or SQ9_RS04475 or SQ9_RS07425 or SQ9_RS11780 or SQ9_RS17940)

18. L-alanyl-L-histidine transport via ABC system
   L-alanyl-L-histidine [extracellular space] + ATP [cytosol] + H2O [cytosol] → ADP [cytosol] + L-alanyl-L-histidine [cytosol] + H+ [cytosol] + phosphate [cytosol]
   Genes: (SQ9_RS18265 or SQ9_RS07450) or (SQ9_RS18255 or SQ9_RS07440) or (SQ9_RS18270 or SQ9_RS07445) or (SQ9_RS08265 or SQ9_RS04475 or SQ9_RS07425 or SQ9_RS11780 or SQ9_RS17940 or SQ9_RS06975 or SQ9_RS18135 or SQ9_RS10470 or SQ9_RS16075 or SQ9_RS18250 or SQ9_RS19245)

19. L-alanyl-L-leucine transport via ABC system
   L-alanyl-L-leucine [extracellular space] + ATP [cytosol] + H2O [cytosol] → ADP [cytosol] + L-alanyl-L-leucine [cytosol] + H+ [cytosol] + phosphate [cytosol]
   Genes: (SQ9_RS07450 or SQ9_RS18265) or (SQ9_RS18255 or SQ9_RS07440) or (SQ9_RS07445 or SQ9_RS18270) or (SQ9_RS17940 or SQ9_RS11780 or SQ9_RS04475 or SQ9_RS08265 or SQ9_RS07425 or SQ9_RS18250 or SQ9_RS19245 or SQ9_RS10470 or SQ9_RS18135 or SQ9_RS16075 or SQ9_RS06975)

20. Transport of Alanine via Pat4
   L-alanine [extracellular space] ⇌ L-alanine [cytosol]
   Genes: 1157401.3.1126.peg

21. L-alanyl-L-threonine transport via ABC system
   L-alanyl-L-threonine [extracellular space] + ATP [cytosol] + H2O [cytosol] → ADP [cytosol] + L-alanyl-L-threonine [cytosol] + H+ [cytosol] + phosphate [cytosol]
   Genes: (SQ9_RS07450 or SQ9_RS18265) or (SQ9_RS07440 or SQ9_RS18255) or (SQ9_RS18270 or SQ9_RS07445) or (SQ9_RS17940 or SQ9_RS07425 or SQ9_RS08265 or SQ9_RS04475 or SQ9_RS11780 or SQ9_RS19245 or SQ9_RS18250 or SQ9_RS06975 or SQ9_RS16075 or SQ9_RS10470 or SQ9_RS18135)

22. Allatoin transport in via proton symport
   Allantoin [extracellular space] + H+ [extracellular space] ⇌ Allantoin [cytosol] + H+ [cytosol]
   Genes: SQ9_RS19010 or SQ9_RS17740

23. arbutin transport via PEP:Pyr PTS
   Arbutin [extracellular space] + Phosphoenolpyruvate [cytosol] → Arbutin 6-phosphate [cytosol] + Pyruvate [cytosol]
   Genes: (SQ9_RS19445 or SQ9_RS15250 or SQ9_RS10910) and unknown gene and SQ9_RS06525 and (SQ9_RS19445 or SQ9_RS15250 or SQ9_RS10910) and (SQ9_RS19445 or SQ9_RS10910 or SQ9_RS15250)

24. L-arabinose transport via ABC system, EC 3.6.3.17
   L-arabinose [extracellular space] + ATP [cytosol] + H2O [cytosol] → ADP [cytosol] + L-arabinose [cytosol] + H+ [cytosol] + phosphate [cytosol]
   Genes: (SQ9_RS13870 and SQ9_RS13865 and SQ9_RS13860) or SQ9_RS07580

25. L-arginine transport via ABC system, EC 3.6.3.21
   L-arginine [extracellular space] + ATP [cytosol] + H2O [cytosol] → ADP [cytosol] + L-arginine [cytosol] + H+ [cytosol] + phosphate [cytosol]
   Genes: 1157401.3.236_30.peg or 1157401.3.924_30.peg

26. Y+Lat2 Utilized Transport
   L-arginine [extracellular space] + Ornithine [cytosol] ⇌ L-arginine [cytosol] + Ornithine [extracellular space]
   Genes: 1157401.3.145.peg

27. L arginine transport in via proton symport
   L-arginine [extracellular space] + H+ [extracellular space] → L-arginine [cytosol] + H+ [cytosol]

28. arsenobetaine transport in via ABC system
   Arsenobetaine [extracellular space] + ATP [cytosol] + H2O [cytosol] → ADP [cytosol] + Arsenobetaine [cytosol] + H+ [cytosol] + phosphate [cytosol]
   Genes: SQ9_RS15445 and SQ9_RS15440 and SQ9_RS15445

29. L-asparagine reversible transport via proton symport
   L-asparagine [extracellular space] + H+ [extracellular space] ⇌ L-asparagine [cytosol] + H+ [cytosol]

30. L-aspartate reversible transport via proton symport
   L-aspartate [extracellular space] + H+ [extracellular space] ⇌ L-aspartate [cytosol] + H+ [cytosol]

31. Calcium transport via proton antiport, irreversible
   calcium(2+) [extracellular space] + H+ [cytosol] → calcium(2+) [cytosol] + H+ [extracellular space]

32. Cob(1)alamin transport via ABC system, EC 3.6.3.33
   ATP [cytosol] + Cob(I)alamin [extracellular space] + H2O [cytosol] → ADP [cytosol] + Cob(I)alamin [cytosol] + H+ [cytosol] + phosphate [cytosol]
   Genes: SQ9_RS11065 and SQ9_RS11055 and SQ9_RS11060 and unknown gene

33. Cob(II)alamin transport via ABC system
   ATP [cytosol] + Cob(II)alamin [extracellular space] + H2O [cytosol] → ADP [cytosol] + Cob(II)alamin [cytosol] + H+ [cytosol] + phosphate [cytosol]
   Genes: SQ9_RS11060 and SQ9_RS11055 and SQ9_RS11065

34. cadmium transport out via ABC system, EC 3.6.3.3, 3.6.3.46
   ATP [cytosol] + Cadmium [cytosol] + H2O [cytosol] → ADP [cytosol] + Cadmium [extracellular space] + H+ [cytosol] + phosphate [cytosol]
   Genes: SQ9_RS07270 or SQ9_RS09925 or SQ9_RS15370 or SQ9_RS06750

35. cellobiose transport via PEPPyr PTS
   cellobiose [extracellular space] + Phosphoenolpyruvate [cytosol] → 6-Phospho-beta-D-glucosyl-(1,4)-D-glucose [cytosol] + Pyruvate [cytosol]
   Genes: ((SQ9_RS07940 or SQ9_RS07970 or SQ9_RS08750 or SQ9_RS19550 or SQ9_RS07100 or SQ9_RS14040 or SQ9_RS10540 or SQ9_RS12055) and SQ9_RS07965) or (SQ9_RS11675 or SQ9_RS07935 or SQ9_RS07960 or SQ9_RS08745)

36. L-cysteinylglycine transport via ABC system
   ATP [cytosol] + L-cysteinylglycine [extracellular space] + H2O [cytosol] → ADP [cytosol] + L-cysteinylglycine [cytosol] + H+ [cytosol] + phosphate [cytosol]
   Genes: (SQ9_RS07450 or SQ9_RS18265) or (SQ9_RS07440 or SQ9_RS18255) or (SQ9_RS07445 or SQ9_RS18270) or (SQ9_RS16075 or SQ9_RS18135 or SQ9_RS10470 or SQ9_RS06975 or SQ9_RS19245 or SQ9_RS18250 or SQ9_RS11780 or SQ9_RS07425 or SQ9_RS04475 or SQ9_RS08265 or SQ9_RS17940)

37. choline transport via ABC system
   ATP [cytosol] + Choline [extracellular space] + H2O [cytosol] → ADP [cytosol] + Choline [cytosol] + H+ [cytosol] + phosphate [cytosol]
   Genes: SQ9_RS07220 and SQ9_RS07230 and SQ9_RS07225 and SQ9_RS07235

38. Choline ABC transport
   ATP [cytosol] + Choline sulfate [extracellular space] + H2O [cytosol] → ADP [cytosol] + Choline sulfate [cytosol] + H+ [cytosol] + phosphate [cytosol]
   Genes: SQ9_RS07235 and SQ9_RS07225 and SQ9_RS07230 and SQ9_RS07220

39. citrate transport in via proton symport
   Citrate [extracellular space] + H+ [extracellular space] → Citrate [cytosol] + H+ [cytosol]

40. CO2 Transporter via Diffusion
   CO2 [extracellular space] ⇌ CO2 [cytosol]

41. cobalt transport in/out via permease (no H+)
   Co2+ [cytosol] ⇌ Co2+ [extracellular space]
   Genes: SQ9_RS07810

42. L-carnitine transport via ABC system
   ATP [cytosol] + L-Carnitine [extracellular space] + H2O [cytosol] → ADP [cytosol] + L-Carnitine [cytosol] + H+ [cytosol] + phosphate [cytosol]
   Genes: SQ9_RS07230 and SQ9_RS07225 and SQ9_RS07220 and SQ9_RS07235

43. cytosine transport in via proton symport
   cytosine [extracellular space] + H+ [extracellular space] → cytosine [cytosol] + H+ [cytosol]
   Genes: SQ9_RS19010

44. Crotono-betaine ABC transport
   ATP [cytosol] + crotonobetaine [extracellular space] + H2O [cytosol] → ADP [cytosol] + crotonobetaine [cytosol] + H+ [cytosol] + phosphate [cytosol]
   Genes: SQ9_RS15445 and SQ9_RS15440 and SQ9_RS15445

45. L-cysteine reversible transport via proton symport
   L-cysteine [extracellular space] + H+ [extracellular space] ⇌ L-cysteine [cytosol] + H+ [cytosol]

46. Gemcitabine (2,2-difluorodeoxycytidine) Purine nucleoside ABC transporter
   ATP [cytosol] + Gemcitabine [extracellular space] + H2O [cytosol] → ADP [cytosol] + Gemcitabine [cytosol] + H+ [cytosol] + phosphate [cytosol]
   Genes: 1157401.3.172_22.peg or 1157401.3.173_22.peg or 1157401.3.174_23.peg or 1157401.3.175_24.peg or 1157401.3.176_25.peg

47. 2,2-Difluorodeoxyuridine export
   2,2-Difluorodeoxyuridine [cytosol] → 2,2-Difluorodeoxyuridine [extracellular space]
   Genes: 1157401.3.172_22.peg or 1157401.3.173_22.peg or 1157401.3.174_23.peg or 1157401.3.175_24.peg or 1157401.3.176_25.peg

48. L-Dopa/Dopamine antiport
   L-dopa [extracellular space] + Dopamine [cytosol] ⇌ L-dopa [cytosol] + Dopamine [extracellular space]
   Genes: 1157401.3.678.peg

49. L-Dopa/Dopamine antiport via Na+ and proton
   L-dopa [extracellular space] + Dopamine [cytosol] + H+ [cytosol] + Sodium [extracellular space] ⇌ L-dopa [cytosol] + Dopamine [extracellular space] + H+ [extracellular space] + Sodium [cytosol]
   Genes: 1157401.3.679.peg

50. Deoxyribose transport via ABC system
   ATP [cytosol] + 2-deoxy-D-ribose [extracellular space] + H2O [cytosol] → ADP [cytosol] + 2-deoxy-D-ribose [cytosol] + H+ [cytosol] + phosphate [cytosol]
   Genes: unknown genes and SQ9_RS17555 and unknown gene

51. Ethanolamine transport in via proton symport
   Ethanolamine [extracellular space] + H+ [extracellular space] → Ethanolamine [cytosol] + H+ [cytosol]
   Genes: SQ9_RS10965

52. ethanol reversible transport via proton symport
   Ethanol [extracellular space] + H+ [extracellular space] ⇌ Ethanol [cytosol] + H+ [cytosol]

53. 5-fluorocytosine transport via Faciliated Diffusion
   5-Fluorocytosine [extracellular space] ⇌ 5-Fluorocytosine [cytosol]

54. iron (II) transport via ABC system
   ATP [cytosol] + Fe2+ [extracellular space] + H2O [cytosol] → ADP [cytosol] + Fe2+ [cytosol] + H+ [cytosol] + phosphate [cytosol]
   Genes: SQ9_RS20430

55. iron (III) transport via ABC system, EC 3.6.3.30
   ATP [cytosol] + Fe3+ [extracellular space] + H2O [cytosol] → ADP [cytosol] + Fe3+ [cytosol] + H+ [cytosol] + phosphate [cytosol]

56. Ferrichrome transport via ABC module
   ATP [cytosol] + Ferrichrome [extracellular space] + H2O [cytosol] → ADP [cytosol] + Ferrichrome [cytosol] + H+ [cytosol] + phosphate [cytosol]
   Genes: (SQ9_RS18140 and (SQ9_RS18155 or SQ9_RS18150) and SQ9_RS18145) or (unknown gene and SQ9_RS04875 and unknown genes

57. Folate Transport by ABCa11
   ATP [cytosol] + Folate [cytosol] + H2O [cytosol] → ADP [cytosol] + Folate [extracellular space] + H+ [cytosol] + phosphate [cytosol]
   Genes: 1157401.3.970_25.peg

58. Folate secretion
   Folate [cytosol] → Folate [extracellular space]

59. formate transport in via proton symport
   Formate [extracellular space] + H+ [extracellular space] ⇌ Formate [cytosol] + H+ [cytosol]
   Genes: SQ9_RS18080 or SQ9_RS09855

60. D-fructose transport via PEP:Pyr PTS
   D-Fructose [extracellular space] + Phosphoenolpyruvate [cytosol] → D-Fructose 1-phosphate [cytosol] + Pyruvate [cytosol]
   Genes: unknown gene and SQ9_RS06555 and SQ9_RS06555 and SQ9_RS06525 and SQ9_RS06555

61. Transport of D-Fructose via Uniport
   D-Fructose [extracellular space] ⇌ D-Fructose [cytosol]

62. Galactitol transport via PEP:Pyr PTS
   galactitol [extracellular space] + Phosphoenolpyruvate [cytosol] → Galactitol 1-phosphate [cytosol] + Pyruvate [cytosol]
   Genes: SQ9_RS06525 and unknown genes

63. D-galactose transport via ABC system, EC 3.6.3.17
   ATP [cytosol] + D-Galactose [extracellular space] + H2O [cytosol] → ADP [cytosol] + D-Galactose [cytosol] + H+ [cytosol] + phosphate [cytosol]

64. Galactose Transport (Uniport)
   D-Galactose [extracellular space] ⇌ D-Galactose [cytosol]

65. D-glucosamine transport via PEP:Pyr PTS
   D-Glucosamine [extracellular space] + Phosphoenolpyruvate [cytosol] → D-Glucosamine 6-phosphate [cytosol] + Pyruvate [cytosol]
   Genes: SQ9_RS06525 and unknown gene

66. gbbtn[c] ABC transport
   ATP [cytosol] + gamma-butyrobetaine [extracellular space] + H2O [cytosol] → ADP [cytosol] + gamma-butyrobetaine [cytosol] + H+ [cytosol] + phosphate [cytosol]
   Genes: SQ9_RS15445 and SQ9_RS15440 and SQ9_RS15445

67. D-gluconate transport via proton symport, reversible
   D-gluconate [extracellular space] + H+ [extracellular space] ⇌ D-gluconate [cytosol] + H+ [cytosol]

68. D-glucose transport via ABC system, EC 3.6.3.17
   ATP [cytosol] + D-glucose [extracellular space] + H2O [cytosol] → ADP [cytosol] + D-glucose [cytosol] + H+ [cytosol] + phosphate [cytosol]
   Genes: (SQ9_RS13870 and SQ9_RS13860 and SQ9_RS13865) or SQ9_RS07580

69. D-glucose transport via PEP:Pyr PTS
   D-glucose [extracellular space] + Phosphoenolpyruvate [cytosol] → D-Glucose 6-phosphate [cytosol] + Pyruvate [cytosol]
   Genes: (SQ9_RS14645 and unknown genes or (SQ9_RS06525 and unknown genes and SQ9_RS14645) or ((SQ9_RS07675 or SQ9_RS04310) and (SQ9_RS04310 or SQ9_RS07675))

70. L-glutamine transport via ABC system, EC 3.6.3.21
   ATP [cytosol] + L-glutamine [extracellular space] + H2O [cytosol] → ADP [cytosol] + L-glutamine [cytosol] + H+ [cytosol] + phosphate [cytosol]
   Genes: 1157401.3.1672_24.peg

71. L-glutamate transport via proton symport, reversible
   L-glutamate [extracellular space] + H+ [extracellular space] ⇌ L-glutamate [cytosol] + H+ [cytosol]
   Genes: SQ9_RS20005

72. Glycyl-L-asparagine transport via ABC system
   ATP [cytosol] + Glycyl-L-asparagine [extracellular space] + H2O [cytosol] → ADP [cytosol] + Glycyl-L-asparagine [cytosol] + H+ [cytosol] + phosphate [cytosol]
   Genes: (SQ9_RS07450 or SQ9_RS18265) or (SQ9_RS18255 or SQ9_RS07440) or (SQ9_RS07445 or SQ9_RS18270) or (SQ9_RS07425 or SQ9_RS08265 or SQ9_RS04475 or SQ9_RS11780 or SQ9_RS17940 or SQ9_RS06975 or SQ9_RS16075 or SQ9_RS10470 or SQ9_RS18135 or SQ9_RS19245 or SQ9_RS18250)

73. Glycyl-L-aspartate transport via ABC system
   ATP [cytosol] + Glycyl-L-aspartate [extracellular space] + H2O [cytosol] → ADP [cytosol] + Glycyl-L-aspartate [cytosol] + H+ [cytosol] + phosphate [cytosol]
   Genes: (SQ9_RS07450 or SQ9_RS18265) or (SQ9_RS18255 or SQ9_RS07440) or (SQ9_RS07445 or SQ9_RS18270) or (SQ9_RS18250 or SQ9_RS19245 or SQ9_RS10470 or SQ9_RS18135 or SQ9_RS16075 or SQ9_RS06975 or SQ9_RS17940 or SQ9_RS11780 or SQ9_RS08265 or SQ9_RS04475 or SQ9_RS07425)

74. Glycine betaine transport via ABC system
   ATP [cytosol] + glycine betaine [extracellular space] + H2O [cytosol] → ADP [cytosol] + glycine betaine [cytosol] + H+ [cytosol] + phosphate [cytosol]
   Genes: (SQ9_RS15440 and SQ9_RS15445 and SQ9_RS15445) or SQ9_RS06345 or SQ9_RS06350 or SQ9_RS15440

75. Gly-Cys ABC transporter
   ATP [cytosol] + Gly-Cys [extracellular space] + H2O [cytosol] → ADP [cytosol] + Gly-Cys [cytosol] + H+ [cytosol] + phosphate [cytosol]
   Genes: (SQ9_RS18265 or SQ9_RS07450) or (SQ9_RS07440 or SQ9_RS18255) or (SQ9_RS18270 or SQ9_RS07445) or (SQ9_RS16075 or SQ9_RS10470 or SQ9_RS18135 or SQ9_RS06975 or SQ9_RS19245 or SQ9_RS18250 or SQ9_RS11780 or SQ9_RS07425 or SQ9_RS08265 or SQ9_RS04475 or SQ9_RS17940)

76. Glycerol Transport via Channel
   Glycerol [cytosol] ⇌ Glycerol [extracellular space]
   Genes: SQ9_RS11945 or SQ9_RS12410

77. Glycyl-L-glutamine transport via ABC system
   ATP [cytosol] + Glycyl-L-glutamine [extracellular space] + H2O [cytosol] → ADP [cytosol] + Glycyl-L-glutamine [cytosol] + H+ [cytosol] + phosphate [cytosol]
   Genes: (SQ9_RS07450 or SQ9_RS18265) or (SQ9_RS18255 or SQ9_RS07440) or (SQ9_RS07445 or SQ9_RS18270) or (SQ9_RS16075 or SQ9_RS10470 or SQ9_RS18135 or SQ9_RS06975 or SQ9_RS19245 or SQ9_RS18250 or SQ9_RS11780 or SQ9_RS07425 or SQ9_RS04475 or SQ9_RS08265 or SQ9_RS17940)

78. Glycyl-L-glutamate transport via ABC system
   ATP [cytosol] + Glycyl-L-glutamate [extracellular space] + H2O [cytosol] → ADP [cytosol] + Glycyl-L-glutamate [cytosol] + H+ [cytosol] + phosphate [cytosol]
   Genes: (SQ9_RS07450 or SQ9_RS18265) or (SQ9_RS07440 or SQ9_RS18255) or (SQ9_RS18270 or SQ9_RS07445) or (SQ9_RS18250 or SQ9_RS19245 or SQ9_RS18135 or SQ9_RS10470 or SQ9_RS16075 or SQ9_RS06975 or SQ9_RS17940 or SQ9_RS11780 or SQ9_RS08265 or SQ9_RS04475 or SQ9_RS07425)

79. Transport of Glycylleucine by the Apical Pept1 Amino Acid Transporters
   Glycylleucine [extracellular space] + H+ [extracellular space] → Glycylleucine [cytosol] + H+ [cytosol]
   Genes: (SQ9_RS18265 or SQ9_RS07450) or (SQ9_RS18255 or SQ9_RS07440) or (SQ9_RS18270 or SQ9_RS07445) or (SQ9_RS07425 or SQ9_RS04475 or SQ9_RS08265 or SQ9_RS11780 or SQ9_RS17940 or SQ9_RS06975 or SQ9_RS16075 or SQ9_RS10470 or SQ9_RS18135 or SQ9_RS19245 or SQ9_RS18250)

80. Glycyl-L-methionine transport via ABC system
   ATP [cytosol] + Glycyl-L-methionine [extracellular space] + H2O [cytosol] → ADP [cytosol] + Glycyl-L-methionine [cytosol] + H+ [cytosol] + phosphate [cytosol]
   Genes: (SQ9_RS18265 or SQ9_RS07450) or (SQ9_RS07440 or SQ9_RS18255) or (SQ9_RS07445 or SQ9_RS18270) or (SQ9_RS16075 or SQ9_RS18135 or SQ9_RS10470 or SQ9_RS06975 or SQ9_RS19245 or SQ9_RS18250 or SQ9_RS11780 or SQ9_RS07425 or SQ9_RS08265 or SQ9_RS04475 or SQ9_RS17940)